AGORA2 Lactobacillus jensenii 1153: Pentose and glucuronate interconversions
Organism: Lactobacillus jensenii 1153
6 reactions and 6 genes.
Reactions are grouped by the subsystem they have in other AGORA2 strains.

reaction | equation | compartment | EC | gene rule | PMID
ABTOXy: L-arabinitol:NADP oxidoreductase | L-arabinitol + NADP+ <-> L-arabinose + H+ + NADPH | cytoplasm | 1.1.1.21 | g.1482.peg.715 | -
ARAI: L-arabinose isomerase | L-arabinose <-> L-Ribulose | cytoplasm | 5.3.1.4 | g.1482.peg.1335 | -
DDGLK: 2-dehydro-3-deoxygluconokinase | 2-Dehydro-3-deoxy-D-gluconate + ATP -> 2-Dehydro-3-deoxy-D-gluconate 6-phosphate + ADP + H+ | cytoplasm | 2.7.1.178, 2.7.1.45 | g.1482.peg.1523 | -
RB5PE: L-ribulose-5-phosphate 3-epimerase | L-Ribulose 5-phosphate <-> L-Xylulose 5-phosphate | cytoplasm | - | 440497.10.peg.1284 | -
RMPA2: Rhamnulose-1-phosphate aldolase (xylulose-1-phosphate) | L-Xylulose 1-phosphate -> Dihydroxyacetone phosphate + glycolaldehyde | cytoplasm | 4.1.2.19 | g.1482.peg.907 | -
XYLI1: xylose isomerase | aldehydo-D-xylose <-> D-xylulose | cytoplasm | 5.3.1.5 | g.1482.peg.1127 | -

Genes: g.1482.peg.715, g.1482.peg.1335, g.1482.peg.1523, 440497.10.peg.1284, g.1482.peg.907, g.1482.peg.1127